Glycine, serine and threonine metabolism in Ligilactobacillus salivarius CECT 5713
Subsystem of Lactobacillus salivarius CECT 5713 (Tjmoutinho/Lactobacillus), a genome-scale metabolic model of Ligilactobacillus salivarius CECT 5713. It holds 18 reactions and 21 genes.
The model file names no subsystems; reactions are grouped by the subsystem or pathway that their identifiers have in BiGG, VMH, KEGG or MetaCyc, so a group may be only a fragment of its pathway.

1. ATP:L-aspartate 4-phosphotransferase, EC 2.7.2.4
   ATP + L-Aspartate <-> ADP + 4-Phospho-L-aspartate  (cytosol)
   Genes: 712961_._3_._peg_._792

2. L-Aspartate-4-semialdehyde:NADP+ oxidoreductase (phosphorylating), EC 1.2.1.11
   NADPH + H+ + 4-Phospho-L-aspartate -> NADP + Phosphate + L-Aspartate4-semialdehyde  (cytosol)
   Genes: 712961_._3_._peg_._1813 or 712961_._3_._peg_._1813

3. L-Homoserine:NAD+ oxidoreductase, EC 1.1.1.3
   NAD + L-Homoserine <-> NADH + H+ + L-Aspartate4-semialdehyde  (cytosol)
   Genes: 712961_._3_._peg_._1299 or 712961_._3_._peg_._1299

4. L-Homoserine:NADP+ oxidoreductase, EC 1.1.1.3
   NADP + L-Homoserine <-> NADPH + H+ + L-Aspartate4-semialdehyde  (cytosol)
   Genes: 712961_._3_._peg_._1299 or 712961_._3_._peg_._1299

5. ATP:(R)-glycerate 3-phosphotransferase, EC 2.7.1.31
   ATP + Glycerate <-> ADP + H+ + 3-Phosphoglycerate  (cytosol)
   Genes: 712961_._3_._peg_._1530 or 712961_._3_._peg_._1492

6. 3-Phospho-D-glycerate:NAD+ 2-oxidoreductase, EC 1.1.1.95
   NAD + 3-Phosphoglycerate <-> NADH + H+ + 3-Phosphonooxypyruvate  (cytosol)
   Genes: 712961_._3_._peg_._1588 or 712961_._3_._peg_._833

7. 3-Phosphoserine:2-oxoglutarate aminotransferase, EC 2.6.1.52
   2-Oxoglutarate + phosphoserine <-> L-Glutamate + 3-Phosphonooxypyruvate  (cytosol)
   Genes: 712961_._3_._peg_._1587

8. ATP:L-homoserine O-phosphotransferase, EC 2.7.1.39
   ATP + L-Homoserine <-> ADP + H+ + O-Phospho-L-homoserine  (cytosol)
   Genes: 712961_._3_._peg_._1298

9. O-phospho-L-homoserine phosphate-lyase (adding water;L-threonine-forming), EC 4.2.3.1, 4.2.99.2
   H2O + O-Phospho-L-homoserine -> Phosphate + L-Threonine  (cytosol)
   Genes: 712961_._3_._peg_._1301

10. rxn12191, EC 1.1.1.-, 1.1.1.1
   NADP + Choline <-> NADPH + H+ + Betaine aldehyde  (cytosol)
   Genes: 712961_._3_._peg_._1171 or 712961_._3_._peg_._1955 or 712961_._3_._peg_._2015

11. choline dehydrogenase, EC 1.1.1.1
   NAD + Choline <-> NADH + H+ + Betaine aldehyde  (cytosol)
   Genes: 712961_._3_._peg_._1171 or 712961_._3_._peg_._1955 or 712961_._3_._peg_._2015

12. L-cystathionine cysteine-lyase (deaminating; 2-oxobutanoate-forming), EC 4.4.1.1
   H2O + Cystathionine -> NH3 + L-Cysteine + 2-Oxobutyrate  (cytosol)
   Genes: 712961_._3_._peg_._30

13. L-serine hydro-lyase (adding hydrogen sulfide, L-cysteine-forming), EC 4.2.1.22
   L-Serine + H+ + H2S <-> H2O + L-Cysteine  (cytosol)
   Genes: 712961_._3_._peg_._29

14. S-Adenosyl-L-methionine:glycine N-methyltransferase, EC 2.1.1.156, 2.1.1.162, 2.1.1.20
   S-Adenosyl-homocysteine + H+ + Sarcosine -> S-Adenosyl-L-methionine + Glycine  (cytosol)

15. 5,10-Methylenetetrahydrofolate:glycine hydroxymethyltransferase, EC 2.1.2.1
   H2O + Glycine + 5-10-Methylenetetrahydrofolate <-> L-Serine + Tetrahydrofolate  (cytosol)
   Genes: 712961_._3_._peg_._601

16. L-serine ammonia-lyase, EC 4.2.1.13, 4.3.1.17, 4.3.1.19
   L-Serine -> NH3 + Pyruvate  (cytosol)
   Genes: 712961_._3_._peg_._1979 and 712961_._3_._peg_._1980

17. S-aminomethyldihydrolipoylprotein:(6S)-tetrahydrofolate aminomethyltransferase (ammonia-forming), EC 2.1.2.10
   Tetrahydrofolate + S-Aminomethyldihydrolipoylprotein -> NH3 + 5-10-Methylenetetrahydrofolate + Dihydrolipolprotein  (cytosol)
   Genes: 712961_._3_._peg_._390

18. L-Arginine:glycine amidinotransferase, EC 2.1.4.1
   Glycine + L-Arginine <-> Ornithine + Glycocyamine  (cytosol)
   Genes: 712961_._3_._peg_._1942 or 712961_._3_._peg_._1999